One subsystem of 260223_iJN1463_updated_6 (AzizBenA/iJN1463_plastic_producer), a genome-scale metabolic model of Pseudomonas putida KT2440: 286 reactions and 231 genes (part 2 of 2).
The model file names no subsystems; reactions are grouped by the subsystem or pathway that their identifiers have in BiGG, VMH, KEGG or MetaCyc, so a group may be only a fragment of its pathway.

137. Phosphatidylglycerol transport via ABC system (n-C16:1, periplasm)
   ATP [cytosol] + H2O [cytosol] + Phosphatidylglycerol (dihexadec-9-enoyl, n-C16:1) [cytosol] => ADP [cytosol] + H+ [cytosol] + Phosphatidylglycerol (dihexadec-9-enoyl, n-C16:1) [periplasm] + Phosphate [cytosol]
   Genes: msbA [PP_4935]

138. Phosphatidylglycerol transport via ABC system (n-C18:0, periplasm)
   ATP [cytosol] + H2O [cytosol] + Phosphatidylglycerol (dioctadecanoyl, n-C18:0) [cytosol] => ADP [cytosol] + H+ [cytosol] + Phosphatidylglycerol (dioctadecanoyl, n-C18:0) [periplasm] + Phosphate [cytosol]
   Genes: msbA [PP_4935]

139. Phosphatidylglycerol transport via ABC system (n-C18:1, periplasm)
   ATP [cytosol] + H2O [cytosol] + Phosphatidylglycerol (dioctadec-11-enoyl, n-C18:1) [cytosol] => ADP [cytosol] + H+ [cytosol] + Phosphatidylglycerol (dioctadec-11-enoyl, n-C18:1) [periplasm] + Phosphate [cytosol]
   Genes: msbA [PP_4935]

140. Phosphatidylglycerophosphate transport via ABC system (n-C12:0, periplasm)
   ATP [cytosol] + H2O [cytosol] + Phosphatidylglycerophosphate (didodecanoyl, n-C12:0) [cytosol] => ADP [cytosol] + H+ [cytosol] + Phosphatidylglycerophosphate (didodecanoyl, n-C12:0) [periplasm] + Phosphate [cytosol]
   Genes: msbA [PP_4935]

141. Phosphatidylglycerophosphate transport via ABC system (n-C14:0, periplasm)
   ATP [cytosol] + H2O [cytosol] + Phosphatidylglycerophosphate (ditetradecanoyl, n-C14:0) [cytosol] => ADP [cytosol] + H+ [cytosol] + Phosphatidylglycerophosphate (ditetradecanoyl, n-C14:0) [periplasm] + Phosphate [cytosol]
   Genes: msbA [PP_4935]

142. Phosphatidylglycerophosphate transport via ABC system (n-C14:1, periplasm)
   ATP [cytosol] + H2O [cytosol] + Phosphatidylglycerophosphate (ditetradec-7-enoyl, n-C14:1) [cytosol] => ADP [cytosol] + H+ [cytosol] + Phosphatidylglycerophosphate (ditetradec-7-enoyl, n-C14:1) [periplasm] + Phosphate [cytosol]
   Genes: msbA [PP_4935]

143. Phosphatidylglycerophosphate transport via ABC system (n-C16:0, periplasm)
   ATP [cytosol] + H2O [cytosol] + Phosphatidylglycerophosphate (dihexadecanoyl, n-C16:0) [cytosol] => ADP [cytosol] + H+ [cytosol] + Phosphatidylglycerophosphate (dihexadecanoyl, n-C16:0) [periplasm] + Phosphate [cytosol]
   Genes: msbA [PP_4935]

144. Phosphatidylglycerophosphate transport via ABC system (n-C16:1, periplasm)
   ATP [cytosol] + H2O [cytosol] + Phosphatidylglycerophosphate (dihexadec-9-enoyl, n-C16:1) [cytosol] => ADP [cytosol] + H+ [cytosol] + Phosphatidylglycerophosphate (dihexadec-9-enoyl, n-C16:1) [periplasm] + Phosphate [cytosol]
   Genes: msbA [PP_4935]

145. Phosphatidylglycerophosphate transport via ABC system (n-C18:0, periplasm)
   ATP [cytosol] + H2O [cytosol] + Phosphatidylglycerophosphate (dioctadecanoyl, n-C18:0) [cytosol] => ADP [cytosol] + H+ [cytosol] + Phosphatidylglycerophosphate (dioctadecanoyl, n-C18:0) [periplasm] + Phosphate [cytosol]
   Genes: msbA [PP_4935]

146. Phosphatidylglycerophosphate transport via ABC system (n-C18:1, periplasm)
   ATP [cytosol] + H2O [cytosol] + Phosphatidylglycerophosphate (dioctadec-11-enoyl, n-C18:1) [cytosol] => ADP [cytosol] + H+ [cytosol] + Phosphatidylglycerophosphate (dioctadec-11-enoyl, n-C18:1) [periplasm] + Phosphate [cytosol]
   Genes: msbA [PP_4935]

147. L-phenylalanine reversible transport via proton symport (periplasm)
   H+ [periplasm] + L-Phenylalanine [periplasm] <=> H+ [cytosol] + L-Phenylalanine [cytosol]
   Genes: yhhS [PP_4492] or aroP-II [PP_4495] or aroP-I [PP_0927]

148. Phenylpyruvate transport in via proton symport
   H+ [periplasm] + Phenylpyruvate [periplasm] <=> H+ [cytosol] + Phenylpyruvate [cytosol]

149. Phosphate transport in via three Na+ symporter (periplasm)
   3 Sodium [periplasm] + Phosphate [periplasm] => 3 Sodium [cytosol] + Phosphate [cytosol]
   Genes: yjbB [PP_0145] Closed in the default model.

150. Pantothenate sodium symporter (periplasm)
   Sodium [periplasm] + (R)-Pantothenate [periplasm] => Sodium [cytosol] + (R)-Pantothenate [cytosol]
   Genes: PP_4524

151. Pyrrolo quinoline quinone transport inner membrane
   Reduced pyrroloquinoline-quinone [cytosol] <=> Reduced pyrroloquinoline-quinone [periplasm]

152. Pyrrolo quinoline quinone transport inner membrane
   Pyrroloquinoline-quinone [cytosol] <=> Pyrroloquinoline-quinone [periplasm]

153. L-Prolinylglycine (Pro-Gly) transport via ABC system (periplasm)
   ATP [cytosol] + H2O [cytosol] + L-Prolinylglycine [periplasm] => ADP [cytosol] + H+ [cytosol] + Phosphate [cytosol] + L-Prolinylglycine [cytosol]
   Genes: (dppA-I [PP_0882] or dppA-II [PP_0884] or dppA-III [PP_0885]) and dppB [PP_0881] and dppC [PP_0880] and dppD [PP_0879] and dppF [PP_0878]

154. L-proline transport via ABC system (periplasm)
   ATP [cytosol] + H2O [cytosol] + L-Proline [periplasm] => ADP [cytosol] + H+ [cytosol] + Phosphate [cytosol] + L-Proline [cytosol]
   Genes: (yhdW [PP_1297] and yhdY [PP_1299] and yhdZ [PP_1300] and yhdX [PP_1298]) or (opuA [PP_2774] and PP_2775) or (yehX [PP_0868] and (yehW [PP_0869] or PP_0871) and PP_0870)

155. L-proline reversible transport via proton symport (periplasm)
   H+ [periplasm] + L-Proline [periplasm] => H+ [cytosol] + L-Proline [cytosol]
   Genes: proP [PP_2914] or proY [PP_5031] or ytnA [PP_1059]

156. Na+/Proline-L symporter (periplasm)
   Sodium [periplasm] + L-Proline [periplasm] => Sodium [cytosol] + L-Proline [cytosol]
   Genes: putP [PP_4946]

157. Putrescine transport via ABC system (periplasm), EC 3.6.3.31
   ATP [cytosol] + H2O [cytosol] + Putrescine [periplasm] => ADP [cytosol] + H+ [cytosol] + Phosphate [cytosol] + Putrescine [cytosol]
   Genes: (PP_0411 and PP_0413 and PP_0414 and PP_0412) or (spuE [PP_5180] and spuF [PP_5179] and spuG [PP_5178] and spuH [PP_5177]) or (spuD [PP_5181] and spuF [PP_5179] and spuG [PP_5178] and spuH [PP_5177]) or (potF-II [PP_3147] and spuF [PP_5179] and spuG [PP_5178] and spuH [PP_5177]) or (potF-IV [PP_5341] and spuF [PP_5179] and spuG [PP_5178] and spuH [PP_5177]) or (potF-I [PP_0873] and spuF [PP_5179] and spuG [PP_5178] and spuH [PP_5177])

158. Putrescine transport in via proton symport
   H+ [periplasm] + Putrescine [periplasm] => H+ [cytosol] + Putrescine [cytosol]
   Genes: puuP [PP_1229] or PP_2586 or PP_2802

159. Pyridoxamine import
   Pyridoxamine [periplasm] => Pyridoxamine [cytosol]

160. P methyltoluene passive diffusion
   P-methyltoluene [periplasm] => P-methyltoluene [cytosol]

161. Quinateproton symport transport
   H+ [periplasm] + Quinate [periplasm] <=> H+ [cytosol] + Quinate [cytosol]
   Genes: PP_2553

162. R 3 Hydroxy acid transport diffusion C100   periplasm
   3 hydroxydecanoic acid [periplasm] <=> 3 hydroxydecanoic acid [cytosol]

163. R 3 Hydroxy acid transport diffusion C101   periplasm
   3 Hydroxy 4Z decenic acid [periplasm] <=> 3 Hydroxy 4Z decenic acid [cytosol]

164. R 3 Hydroxy acid transport diffusion C120   periplasm
   3 Hydroxydodecanoic acid [periplasm] <=> 3 Hydroxydodecanoic acid [cytosol]

165. R 3 Hydroxy acid transport diffusion C121d6   periplasm
   3 Hydroxydodecanoic 6 en acid [periplasm] <=> 3 Hydroxydodecanoic 6 en acid [cytosol]

166. R 3 Hydroxy acid transport diffusion C121   periplasm
   3 Hydroxydodecanoic 5 en acid [periplasm] <=> 3 Hydroxydodecanoic 5 en acid [cytosol]

167. R 3 Hydroxy acid transport diffusion C140   periplasm
   3 Hydroxytetradecanoic acid [periplasm] <=> 3 Hydroxytetradecanoic acid [cytosol]

168. R 3 Hydroxy acid transport diffusion C141   periplasm
   3 hydroxy 5Z tetradecenic acid [periplasm] <=> 3 hydroxy 5Z tetradecenic acid [cytosol]

169. R 3 Hydroxy acid transport diffusion C141   periplasm
   3 hydroxy cis myristol 7 en [periplasm] <=> 3 hydroxy cis myristol 7 en [cytosol]

170. R 3 Hydroxy acid transport diffusion C142   periplasm
   3 hydroxy 5Z 8Z tetradecedienic acid [periplasm] <=> 3 hydroxy 5Z 8Z tetradecedienic acid [cytosol]

171. R 3 Hydroxy acid transport diffusion C160   periplasm
   3 Hydroxyhexadecanoic acid [periplasm] <=> 3 Hydroxyhexadecanoic acid [cytosol]

172. R 3 Hydroxy acid transport diffusion C40   periplasm
   (R)-3-Hydroxybutanoate [periplasm] <=> (R)-3-Hydroxybutanoate [cytosol]

173. R 3 Hydroxy acid transport diffusion C50   periplasm
   3 Hydroxypentanoic acid [periplasm] <=> 3 Hydroxypentanoic acid [cytosol]

174. R 3 Hydroxy acid transport diffusion C60   periplasm
   3 hydroxyhexanoic acid [periplasm] <=> 3 hydroxyhexanoic acid [cytosol]

175. R 3 Hydroxy acid transport diffusion C70   periplasm
   3 hydroxyheptanoic acid [periplasm] <=> 3 hydroxyheptanoic acid [cytosol]

176. R 3 Hydroxy acid transport diffusion C80   periplasm
   3 hydroxyoctanoic acid [periplasm] <=> 3 hydroxyoctanoic acid [cytosol]

177. R 3 Hydroxy acid transport diffusion C90   periplasm
   3 hydroxynonanoic acid [periplasm] <=> 3 hydroxynonanoic acid [cytosol]

178. R 3 Hydroxyphenyl acid transport diffusion C100   periplasm
   3 Hydroxy 10 phenyldecanoic acid [periplasm] <=> 3 Hydroxy 10 phenyldecanoic acid [cytosol]

179. R 3 Hydroxyphenyl acid transport diffusion C40   periplasm
   3 Hydroxyphenylbutanoic acid [periplasm] <=> 3 Hydroxyphenylbutanoic acid [cytosol]

180. R 3 Hydroxyphenyl acid transport diffusion C50   periplasm
   3 Hydroxy 5 phenylpentanoic acic [periplasm] <=> 3 Hydroxy 5 phenylpentanoic acic [cytosol]

181. R 3 Hydroxyphenyl acid transport diffusion C60   periplasm
   3 Hydroxy 6 phenylhexanoic acid [periplasm] <=> 3 Hydroxy 6 phenylhexanoic acid [cytosol]

182. R 3 Hydroxyphenyl acid transport diffusion C70   periplasm
   3 Hydroxy 7 phenylheptanoic acid [periplasm] <=> 3 Hydroxy 7 phenylheptanoic acid [cytosol]

183. R 3 Hydroxyphenyl acid transport diffusion C80   periplasm
   3 Hydroxy 8 phenyloctanoic acid [periplasm] <=> 3 Hydroxy 8 phenyloctanoic acid [cytosol]

184. R 3 Hydroxyphenyl acid transport diffusion C90   periplasm
   3 Hydroxy 9 phenylnonanoic acid [periplasm] <=> 3 Hydroxy 9 phenylnonanoic acid [cytosol]

185. R 3 Hydroxyacetylthio acid transport diffusion C40   periplasm
   3 Hydroxy 4 acetylthiobutanoic acid [periplasm] <=> 3 Hydroxy 4 acetylthiobutanoic acid [cytosol]

186. R 3 Hydroxyacetylthio acid transport diffusion C60   periplasm
   3 Hydroxy 6acetylthiohexanoic acid [periplasm] <=> 3 Hydroxy 6acetylthiohexanoic acid [cytosol]

187. D-ribose transport via ABC system (periplasm), EC 3.6.3.17
   ATP [cytosol] + H2O [cytosol] + D-Ribose [periplasm] => ADP [cytosol] + H+ [cytosol] + Phosphate [cytosol] + D-Ribose [cytosol]
   Genes: rbsA-I [PP_2455] and rbsB [PP_2454] and rbsC [PP_2456] and rbsD [PP_2459]

188. Antimonite ireversible transport via symport  periplasm
   H+ [periplasm] + Antimonite [periplasm] => H+ [cytosol] + Antimonite [cytosol]

189. L-serine reversible transport via proton symport (periplasm)
   H+ [periplasm] + L-Serine [periplasm] <=> H+ [cytosol] + L-Serine [cytosol]
   Genes: sdaC [PP_3589]

190. L-serine via sodium symport (periplasm)
   Sodium [periplasm] + L-Serine [periplasm] => Sodium [cytosol] + L-Serine [cytosol]
   Genes: sstT [PP_2443]

191. Shikimate transport in via proton symport (periplasm)
   H+ [periplasm] + Shikimate [periplasm] => H+ [cytosol] + Shikimate [cytosol]
   Genes: PP_2553

192. Sulfite transport via ABC system (periplasm)
   ATP [cytosol] + H2O [cytosol] + Sulfite [periplasm] => ADP [cytosol] + H+ [cytosol] + Phosphate [cytosol] + Sulfite [cytosol]
   Genes: (cysA [PP_5168] and cysU [PP_5170] and cysW [PP_5169] and sbp-I [PP_4305]) or (cysA [PP_5168] and sbp-II [PP_5171] and cysU [PP_5170] and cysW [PP_5169])

193. Sulfate transport via sodium symport
   Sodium [periplasm] + Sulfate [periplasm] => Sodium [cytosol] + Sulfate [cytosol]
   Genes: yfbS [PP_3931]

194. Spermidine transport via ABC system (periplasm), EC 3.6.3.31
   ATP [cytosol] + H2O [cytosol] + Spermidine [periplasm] => ADP [cytosol] + H+ [cytosol] + Phosphate [cytosol] + Spermidine [cytosol]
   Genes: PP_0411 and PP_0413 and PP_0414 and PP_0412

195. Succinate transport via proton symport (2 H) (periplasm)
   2 H+ [periplasm] + Succinate [periplasm] => 2 H+ [cytosol] + Succinate [cytosol]
   Genes: dctA-I [PP_1188] or dctA-II [PP_2056] or dctA-III [PP_2255]

196. Sulfoacetate transport via ABC system (periplasm)
   ATP [cytosol] + H2O [cytosol] + Sulfoacetate [periplasm] => ADP [cytosol] + H+ [cytosol] + Phosphate [cytosol] + Sulfoacetate [cytosol]
   Genes: (tauA [PP_0233] and tauB-II [PP_0232] and tauC [PP_0231]) or (ssuA [PP_0237] and ssuB [PP_0240] and ssuC [PP_0239])

197. T4HCINNM transport via diffusion  periplasm
   Trans 4 Hydroxycinnamate [periplasm] <=> Trans 4 Hydroxycinnamate [cytosol]

198. Taurine transport via ABC system (periplasm), EC 3.6.3.36
   ATP [cytosol] + H2O [cytosol] + Taurine [periplasm] => ADP [cytosol] + H+ [cytosol] + Phosphate [cytosol] + Taurine [cytosol]
   Genes: (tauA [PP_0233] and tauB-II [PP_0232] and tauC [PP_0231]) or (ssuA [PP_0237] and ssuB [PP_0240] and ssuC [PP_0239])

199. Thiocyanate transport via diffusion  periplasm to periplasm
   Thiocyanate [periplasm] <=> Thiocyanate [cytosol]
   Genes: PP_s0001

200. Thiol:disulfide reductase (DsbC)
   Protein disulfide isomerase II (oxidized) [periplasm] + Fused thiol:disulfide interchange protein (reduced) [cytosol] => Protein disulfide isomerase II (reduced) [periplasm] + Fused thiol:disulfide interchange protein (oxidized) [cytosol]
   Genes: (dsbC [PP_1469] and dsbD-I [PP_0561]) or (dsbC [PP_1469] and dsbD-II [PP_4235])

201. Thiol:disulfide reductase (DsbG)
   Fused thiol:disulfide interchange protein (reduced) [cytosol] + Periplasmic disulfide isomerase/thiol-disulphide oxidase (oxidized) [periplasm] => Fused thiol:disulfide interchange protein (oxidized) [cytosol] + Periplasmic disulfide isomerase/thiol-disulphide oxidase (reduced) [periplasm]
   Genes: (dsbD-II [PP_4235] and dsbG [PP_4237]) or (dsbD-I [PP_0561] and dsbG [PP_4237])

202. Thymine transport out via proton antiport  periplasm
   H+ [periplasm] + Thymine [periplasm] => H+ [cytosol] + Thymine [cytosol]
   Genes: pydP [PP_4035]

203. Trinitrotoluene transport via diffusion  periplasm to cytosol  irreversible
   2 4 6 Trinitrotoluene [periplasm] => 2 4 6 Trinitrotoluene [cytosol]

204. Toluene transport via diffusion
   Toluene [periplasm] => Toluene [cytosol]

205. L-tryptophan reversible transport via proton symport (periplasm)
   H+ [periplasm] + L-Tryptophan [periplasm] <=> H+ [cytosol] + L-Tryptophan [cytosol]
   Genes: aroP-I [PP_0927] or yhhS [PP_4492]

206. Tetracycline transport
   H+ [periplasm] + Tetracycline [periplasm] => H+ [cytosol] + Tetracycline [cytosol]

207. L-tyrosine reversible transport via proton symport (periplasm)
   H+ [periplasm] + L-Tyrosine [periplasm] <=> H+ [cytosol] + L-Tyrosine [cytosol]
   Genes: yhhS [PP_4492] or aroP-II [PP_4495] or aroP-I [PP_0927]

208. UHBZ1t LPAREN pp RPAREN
   4-Hydroxybenzoate [periplasm] + H+ [periplasm] <=> 4-Hydroxybenzoate [cytosol] + H+ [cytosol]
   Genes: pcaK [PP_1376]

209. Uracil transport in via proton symport (periplasm)
   H+ [periplasm] + Uracil [periplasm] => H+ [cytosol] + Uracil [cytosol]
   Genes: uraA [PP_0745] or uacT [PP_4290] or xanP [PP_3992] or PP_4643

210. Urea reversible transport via proton symport  2 H
   2 H+ [periplasm] + Urea [periplasm] => 2 H+ [cytosol] + Urea [cytosol]
   Genes: PP_4302

211. Urea transport via facilitate diffusion (periplasm)
   Urea [periplasm] <=> Urea [cytosol]
   Genes: glpF [PP_1076]

212. Uridine transport in via proton symport (periplasm)
   H+ [periplasm] + Uridine [periplasm] <=> H+ [cytosol] + Uridine [cytosol]

213. L-valine transport via ABC system (periplasm)
   ATP [cytosol] + H2O [cytosol] + L-Valine [periplasm] => ADP [cytosol] + H+ [cytosol] + Phosphate [cytosol] + L-Valine [cytosol]
   Genes: (livF-I [PP_1137] and livG [PP_1138] and livM [PP_1139] and livH [PP_1140] and livK [PP_1141]) or (livF-II [PP_4863] and braF [PP_4864] and braD [PP_4866] and PP_4867 and braE [PP_4865]) or (livF-I [PP_1137] and livG [PP_1138] and livM [PP_1139] and livH [PP_1140] and livK [PP_1141]) or (yhdW [PP_1297] and yhdY [PP_1299] and yhdZ [PP_1300] and yhdX [PP_1298])

214. L-valine reversible transport via proton symport (periplasm)
   H+ [periplasm] + L-Valine [periplasm] <=> H+ [cytosol] + L-Valine [cytosol]
   Genes: brnQ [PP_4184]

215. Vanillateproton symport transport
   H+ [periplasm] + Vanillate [periplasm] <=> H+ [cytosol] + Vanillate [cytosol]
   Genes: PP_3740

216. Vanillinproton symport transport
   H+ [periplasm] + Vanillin [periplasm] <=> H+ [cytosol] + Vanillin [cytosol]
   Genes: PP_3740

217. Xanthine transport in via proton symport (periplasm)
   H+ [periplasm] + Xanthine [periplasm] => H+ [cytosol] + Xanthine [cytosol]
   Genes: xanP [PP_3992] or uraA [PP_0745] or uacT [PP_4290] or PP_4643

218. Zinc transport out via antiport (periplasm)
   H+ [periplasm] + Potassium [periplasm] + Zinc [cytosol] => H+ [cytosol] + Potassium [cytosol] + Zinc [periplasm]
   Genes: PP_0026

219. 4 Hydroxypentanoate transport via Na symport
   4 Hydroxypentanoate [periplasm] + Sodium [periplasm] => 4 Hydroxypentanoate [cytosol] + Sodium [cytosol]
   Genes: PP_2796 and actP-II [PP_2797]

220. 4 Oxopentanoate transport via Na symport
   4 Oxopentanoate [periplasm] + Sodium [periplasm] => 4 Oxopentanoate [cytosol] + Sodium [cytosol]
   Genes: PP_2796 and actP-II [PP_2797]

221. N Acetylmethionine sulfoximine transport citoplasm
   N Acetylmethionine sulfoximine [periplasm] <=> N Acetylmethionine sulfoximine [cytosol]

222. N Acetylphosphinothricin transport citoplasm
   N Acetylphosphinothricin [periplasm] <=> N Acetylphosphinothricin [cytosol]

223. D2ONE transport via diffusion periplasm
   2 Decanone [periplasm] <=> 2 Decanone [cytosol]

224. D3ONE transport via diffusion periplasm
   3 Decanone [periplasm] <=> 3 Decanone [cytosol]

225. D4ONE transport via diffusion periplasm
   4 Decanone [periplasm] <=> 4 Decanone [cytosol]

226. Methionine sulfoximine transport citoplasm
   Methionine sulfoximine [periplasm] <=> Methionine sulfoximine [cytosol]

227. N2ONE transport via diffusion periplasm
   2 Nonanone [periplasm] <=> 2 Nonanone [cytosol]

228. L Phosphinothricin transport citoplasm
   L Phosphinothricin [periplasm] <=> L Phosphinothricin [cytosol]

229. UND2ONE transport via diffusion periplasm
   2 Undecanone [periplasm] <=> 2 Undecanone [cytosol]

230. 6 Hydroxy Nicotinic acid transport via proton symport  periplasm
   6-Hydroxynicotinate [periplasm] + H+ [periplasm] <=> 6-Hydroxynicotinate [cytosol] + H+ [cytosol]
   Genes: nicT [PP_3940]

231. 4-aminobutyrate transport in via proton symport (periplasm)
   4-Aminobutanoate [periplasm] + H+ [periplasm] => 4-Aminobutanoate [cytosol] + H+ [cytosol]
   Genes: gabP-IV [PP_4106] or gabP-II [PP_2543] or gabP-III [PP_2911] or gabP-V [PP_4756]

232. Acetoacetate transport via proton symport  (periplasm)
   Acetoacetate [periplasm] + H+ [periplasm] <=> Acetoacetate [cytosol] + H+ [cytosol]
   Genes: PP_3124

233. Acetaldehyde reversible transport (periplasm)
   Acetaldehyde [periplasm] <=> Acetaldehyde [cytosol]

234. R  acetoin transport via proton symport  periplasm
   R Acetoin [periplasm] + H+ [periplasm] => R Acetoin [cytosol] + H+ [cytosol]

235. Acetate reversible transport via proton symport (periplasm)
   Acetate [periplasm] + H+ [periplasm] <=> Acetate [cytosol] + H+ [cytosol]

236. Na+/Acetate symport (periplasm)
   Acetate [periplasm] + Sodium [periplasm] => Acetate [cytosol] + Sodium [cytosol]
   Genes: actP-I [PP_1743]

237. Acetate transport in via proton symport
   Acetate [periplasm] + 2 H+ [periplasm] => Acetate [cytosol] + 2 H+ [cytosol]
   Genes: dctA-I [PP_1188]

238. Adenine transport via proton symport (reversible) (periplasm)
   Adenine [periplasm] + H+ [periplasm] <=> Adenine [cytosol] + H+ [cytosol]
   Genes: purP [PP_4653]

239. Adenosylcobalamin transport via ABC system (periplasm)
   Adenosylcobalamin [periplasm] + ATP [cytosol] + H2O [cytosol] => Adenosylcobalamin [cytosol] + ADP [cytosol] + H+ [cytosol] + Phosphate [cytosol]
   Genes: (PP_0524 and hmuV [PP_4687] and PP_4688) or (PP_0524 and PP_2417 and PP_2416)

240. AEP transport via ABC system periplasm
   2-Aminoethylphosphonate [periplasm] + ATP [cytosol] + H2O [cytosol] => 2-Aminoethylphosphonate [cytosol] + ADP [cytosol] + H+ [cytosol] + Phosphate [cytosol]
   Genes: (phnC [PP_0825] and ptxB [PP_0824] and phnE [PP_0826] and ptxC [PP_0827]) or (PP_5135 and fbpC [PP_5137] and PP_5136)

241. Copper transport in via permease  no H
   Silver [periplasm] => Silver [cytosol]

242. 2-oxoglutarate reversible transport via symport (periplasm)
   2-Oxoglutarate [periplasm] + H+ [periplasm] <=> 2-Oxoglutarate [cytosol] + H+ [cytosol]
   Genes: kgtP [PP_1400]

243. D-alanyl-D-alanine (DalaDala) transport via ABC system (periplasm)
   D-Alanyl-D-alanine [periplasm] + ATP [cytosol] + H2O [cytosol] => ADP [cytosol] + D-Alanyl-D-alanine [cytosol] + H+ [cytosol] + Phosphate [cytosol]
   Genes: (dppA-I [PP_0882] or dppA-II [PP_0884] or dppA-III [PP_0885]) and dppB [PP_0881] and dppC [PP_0880] and dppD [PP_0879] and dppF [PP_0878]

244. L-alanine transport via ABC system (periplasm)
   L-Alanine [periplasm] + ATP [cytosol] + H2O [cytosol] => ADP [cytosol] + L-Alanine [cytosol] + H+ [cytosol] + Phosphate [cytosol]
   Genes: livF-I [PP_1137] and livG [PP_1138] and livM [PP_1139] and livH [PP_1140] and livK [PP_1141]

245. L-alanine transport in via proton symport (periplasm)
   L-Alanine [periplasm] + H+ [periplasm] => L-Alanine [cytosol] + H+ [cytosol]
   Genes: cycA [PP_4840]

246. L-alanine transport in via sodium symport (periplasm)
   L-Alanine [periplasm] + Sodium [periplasm] => L-Alanine [cytosol] + Sodium [cytosol]
   Genes: PP_0496

247. L-aspartate transport via ABC system (periplasm), EC 3.6.3.21
   L-Aspartate [periplasm] + ATP [cytosol] + H2O [cytosol] => ADP [cytosol] + L-Aspartate [cytosol] + H+ [cytosol] + Phosphate [cytosol]
   Genes: (yhdW [PP_1297] and yhdY [PP_1299] and yhdZ [PP_1300] and yhdX [PP_1298]) or (gltI [PP_1071] and gltJ [PP_1070] and gltL [PP_1068] and gltK [PP_1069])

248. L-aspartate transport in via proton symport (periplasm)
   L-Aspartate [periplasm] + H+ [periplasm] => L-Aspartate [cytosol] + H+ [cytosol]
   Genes: gltP [PP_0137]

249. Beta-alanine transport in via proton symport (periplasm)
   Beta-Alanine [periplasm] + H+ [periplasm] => Beta-Alanine [cytosol] + H+ [cytosol]
   Genes: cycA [PP_4840] or gabP-I [PP_0284]

250. Transport of (r)-3-hydroxybutanoate [extraorganism-cytosol](passive)
   (R)-3-Hydroxybutanoate [periplasm] + H+ [periplasm] => (R)-3-Hydroxybutanoate [cytosol] + H+ [cytosol]
   Genes: bhbP [PP_3074]

251. Biliverdin transport via diffusion  periplasm to cytoplasm
   Biliverdin cytosol [periplasm] <=> Biliverdin cytosol [cytosol]

252. Butanediol  pasive diffusion
   R R 2 3 Butanediol [periplasm] <=> R R 2 3 Butanediol [cytosol]

253. Biotin transport via proton symport (periplasm)
   Biotin [periplasm] + H+ [periplasm] => Biotin [cytosol] + H+ [cytosol]

254. Butanesulfonate transport via ABC system (periplasm)
   ATP [cytosol] + Butanesulfonate [periplasm] + H2O [cytosol] => ADP [cytosol] + Butanesulfonate [cytosol] + H+ [cytosol] + Phosphate [cytosol]
   Genes: (ssuA [PP_0237] and ssuB [PP_0240] and ssuC [PP_0239]) or (tauA [PP_0233] and tauB-II [PP_0232] and tauC [PP_0231])

255. Choline  sodium cotransport
   Choline [periplasm] + Sodium [periplasm] => Choline [cytosol] + Sodium [cytosol]
   Genes: betT-I [PP_5061] or betT-II [PP_0229] or betT-III [PP_3957] or PP_5374

256. Chorismate reversible transport via proton symport  periplasm
   Chorismate [periplasm] + H+ [periplasm] <=> Chorismate [cytosol] + H+ [cytosol]

257. Cinnamic acid transport  diffusion  periplasm
   Trans-Cinnamate [cytosol] <=> Trans-Cinnamate [periplasm]

258. Citrate transport via sodium symport  periplasm
   Citrate [periplasm] + Sodium [periplasm] => Citrate [cytosol] + Sodium [cytosol]
   Genes: PP_1416 and PP_1417 and PP_1418

259. Citrate proton symport periplasm
   Citrate [periplasm] + H+ [periplasm] <=> Citrate [cytosol] + H+ [cytosol]
   Genes: PP_2703 or yraO [PP_2057] or citN [PP_0147]

260. Chloramphenicol transport via diffusion  periplasm to cytosol
   Chloramphenicol [periplasm] => Chloramphenicol [cytosol]

261. CO2 transporter via diffusion (periplasm)
   CO2 [periplasm] <=> CO2 [cytosol]
   Genes: PP_s0001

262. Cobalt transport out via proton antiporter (periplasm)
   Co2+ [cytosol] + H+ [periplasm] + Potassium [periplasm] => Co2+ [periplasm] + H+ [cytosol] + Potassium [cytosol]
   Genes: PP_0026

263. Conyferyl alcohol transport via diffusion   periplasm
   Coniferol [periplasm] <=> Coniferol [cytosol]

264. Co transport via diffusion (periplasm to cytosol)
   Carbon monoxide [periplasm] <=> Carbon monoxide [cytosol]
   Genes: PP_s0001

265. D-alanine transport via ABC peptide transporter
   D-Alanine [periplasm] + ATP [cytosol] + H2O [cytosol] => ADP [cytosol] + D-Alanine [cytosol] + H+ [cytosol] + Phosphate [cytosol]
   Genes: livF-II [PP_4863] and braF [PP_4864] and braD [PP_4866] and PP_4867 and braE [PP_4865]

266. D-alanine transport in via proton symport (periplasm)
   D-Alanine [periplasm] + H+ [periplasm] => D-Alanine [cytosol] + H+ [cytosol]
   Genes: cycA [PP_4840]

267. M-diaminopimelic acid ABC transport (periplasm)
   Meso-2,6-Diaminoheptanedioate [periplasm] + ATP [cytosol] + H2O [cytosol] => Meso-2,6-Diaminoheptanedioate [cytosol] + ADP [cytosol] + H+ [cytosol] + Phosphate [cytosol]

268. DOPA transport  periplasm
   Dopamine [periplasm] <=> Dopamine [cytosol]

269. D phenylalanine reversible transport via proton symport  periplasm
   H+ [periplasm] + D-phenylalanine [periplasm] <=> H+ [cytosol] + D-phenylalanine [cytosol]

270. D-serine transport in via proton symport (periplasm)
   H+ [periplasm] + D-Serine [periplasm] => H+ [cytosol] + D-Serine [cytosol]
   Genes: cycA [PP_4840]

271. D tyrosine reversible transport via proton symport  periplasm
   H+ [periplasm] + D Tyrosine [periplasm] <=> H+ [cytosol] + D Tyrosine [cytosol]

272. D-lactate transport via proton symport (periplasm)
   H+ [periplasm] + D-Lactate [periplasm] <=> H+ [cytosol] + D-Lactate [cytosol]
   Genes: lldP [PP_4735]

273. H+/Isovalerate symport (periplasm)
   3-Methylbutanoic acid [periplasm] + H+ [periplasm] => 3-Methylbutanoic acid [cytosol] + H+ [cytosol]

274. 3OXOADPt LPAREN pp RPAREN
   3-Oxoadipate [periplasm] + H+ [periplasm] <=> 3-Oxoadipate [cytosol] + H+ [cytosol]
   Genes: pcaT [PP_1378]

275. 3,4DHBZ1t LPAREN pp RPAREN
   3,4-Dihydroxybenzoate [periplasm] + H+ [periplasm] <=> 3,4-Dihydroxybenzoate [cytosol] + H+ [cytosol]
   Genes: pcaK [PP_1376]

276. Chromate transport via ABC system (periplasm)
   ATP [cytosol] + Chromate [periplasm] + H2O [cytosol] => ADP [cytosol] + Chromate [cytosol] + H+ [cytosol] + Phosphate [cytosol]
   Genes: (cysA [PP_5168] and sbp-II [PP_5171] and cysU [PP_5170] and cysW [PP_5169]) or (cysA [PP_5168] and cysU [PP_5170] and cysW [PP_5169] and sbp-I [PP_4305])

277. Chromate transport out via proton antiport (cytoplasm to periplasm)
   Chromate [cytosol] + H+ [periplasm] => Chromate [periplasm] + H+ [cytosol]
   Genes: PP_2556

278. L-cysteine uptake via ABC system (periplasm), EC 3.6.3.21
   ATP [cytosol] + L-Cysteine [periplasm] + H2O [cytosol] => ADP [cytosol] + L-Cysteine [cytosol] + H+ [cytosol] + Phosphate [cytosol]
   Genes: sctC [PP_0225] and fliY [PP_0227] and sctS [PP_0226]

279. L-cysteine export via facilitated transport
   L-Cysteine [cytosol] => L-Cysteine [periplasm]
   Genes: eamA [PP_2872]

280. L-homoserineserine efflux via proton symport
   H+ [periplasm] + L-Homoserine [cytosol] => H+ [cytosol] + L-Homoserine [periplasm]
   Genes: rhtA [PP_2239]

281. L homoserine via proton symport
   H+ [periplasm] + L-Homoserine [periplasm] => H+ [cytosol] + L-Homoserine [cytosol]

282. Protoheme transport via ABC system  periplasm to cytosol
   ATP [cytosol] + H2O [cytosol] + Protoheme [periplasm] => ADP [cytosol] + H+ [cytosol] + Protoheme [cytosol] + Phosphate [cytosol]
   Genes: PP_4689 and hmuV [PP_4687] and PP_4688 and PP_4686

283. Protoheme transport via ABC system (periplasm), EC 3.6.3.41
   ATP [cytosol] + H2O [cytosol] + Protoheme [cytosol] => ADP [cytosol] + H+ [cytosol] + Protoheme [periplasm] + Phosphate [cytosol]
   Genes: ccmA [PP_4327] and ccmB [PP_4326] and ccmC [PP_4325]

284. L-threonine transport via ABC system (periplasm)
   ATP [cytosol] + H2O [cytosol] + L-Threonine [periplasm] => ADP [cytosol] + H+ [cytosol] + Phosphate [cytosol] + L-Threonine [cytosol]
   Genes: livF-I [PP_1137] and livG [PP_1138] and livM [PP_1139] and livH [PP_1140] and livK [PP_1141]

285. L-threonine efflux transport via proton antiport (periplasm)
   H+ [periplasm] + L-Threonine [cytosol] => H+ [cytosol] + L-Threonine [periplasm]
   Genes: rhtA [PP_2239]

286. L-threonine  via sodium symport (periplasm)
   Sodium [periplasm] + L-Threonine [periplasm] => Sodium [cytosol] + L-Threonine [cytosol]
   Genes: sstT [PP_2443]

Subsystem: Transport, Inner Membrane